Organism: Homo sapiens
Category: Metabolic

## Summary
A triglyceride (TG, triacylglycerol, TAG, or triacylglyceride) is an ester derived from glycerol and three fatty acids. Triglycerides are the main constituents of body fat in humans and other animals, as well as vegetable fat. They are also present in the blood to enable the bidirectional transference of adipose fat and blood glucose from the liver, and are a major component of human skin oils. (Wikipedia) De novo biosynthesis of triglycerides is also known as the phosphatidic acid pathway, and it is mainly associated with the liver and adipose tissue. All membrane-localized enzymes are coloured dark green in the image. First, dihydroxyacetone phosphate (or glycerone phosphate) from glycolysis is used by the cytosolic enzyme glycerol-3-phosphate dehydrogenase [NAD(+)] to synthesize sn-glycerol 3-phosphate. Second, the mitochondrial outer membrane enzyme glycerol-3-phosphate acyltransferase esterifies an acyl-group to the sn-1 position of sn-glycerol 3-phosphate to form 1-acyl-sn-glycerol 3-phosphate (lysophosphatidic acid or LPA). The next three steps are localized to the endoplasmic reticulum membrane. The enzyme 1-acyl-sn-glycerol-3-phosphate acyltransferase converts LPA into phosphatidic acid (1,2-diacyl-sn-glycerol 3-phosphate) by esterifying an acyl-group to the sn-2 position of the glycerol backbone. Next, magnesium-dependent phosphatidate phosphatase catalyzes the conversion of phosphatidic acid into diacylglycerol. Last, the enzyme diacylglycerol O-acyltransferase synthesizes triacylglycerol from diacylglycerol and a fatty acyl-CoA.

## Proteins
Glycerol-3-phosphate acyltransferase 1, mitochondrial (GPAM, Q9HCL2); Glycerol-3-phosphate dehydrogenase [NAD(+)], cytoplasmic (GPD1, P21695); 1-acyl-sn-glycerol-3-phosphate acyltransferase alpha (AGPAT1, Q99943); Diacylglycerol O-acyltransferase 1 (DGAT1, O75907); Phosphatidate phosphatase LPIN1 (LPIN1, Q14693)

## Metabolites
Coenzyme A; DG(15:0/20:0/0:0); Dihydroxyacetone phosphate; Eicosanoyl-CoA; Glycerol 3-phosphate; Hydrogen Ion; LPA(15:0/0:0); Linoleoyl-CoA; NAD; NADH; PA(15:0/20:0); Pentadecanoyl-CoA; Phosphate; TG(15:0/20:0/18:2(9Z,12Z)); Water

## Reactions
1. NADH + Dihydroxyacetone phosphate + Hydrogen Ion => NAD + Glycerol 3-phosphate; catalyst: Glycerol-3-phosphate dehydrogenase [NAD(+)], cytoplasmic (GPD1)
2. Pentadecanoyl-CoA + Glycerol 3-phosphate => Coenzyme A + LPA(15:0/0:0); catalyst: Glycerol-3-phosphate acyltransferase 1, mitochondrial (GPAM)
3. Eicosanoyl-CoA + LPA(15:0/0:0) => Coenzyme A + PA(15:0/20:0); catalyst: 1-acyl-sn-glycerol-3-phosphate acyltransferase alpha (AGPAT1)
4. Water + PA(15:0/20:0) => Phosphate + DG(15:0/20:0/0:0); catalyst: Phosphatidate phosphatase LPIN1 (LPIN1)
5. Linoleoyl-CoA + DG(15:0/20:0/0:0) => Coenzyme A + TG(15:0/20:0/18:2(9Z,12Z)); catalyst: Diacylglycerol O-acyltransferase 1 (DGAT1)

## Linked pathways
Glycolysis via Dihydroxyacetone phosphate

## References
PMID 18238778, PMID 21873652, PMID 16214399, PMID 8944226, PMID 24549054, PMID 7772607, PMID 14702039, PMID 17974005

Pathway: De Novo Triacylglycerol Biosynthesis TG(15:0/20:0/18:2(9Z,12Z)) (SMP0017037, PW017912)